A KEGG organism pathway
Organism: Microbulbifer hydrolyticus (Prokaryotes > Bacteria > other Gammaproteobacteria > Microbulbifer)
The steps and any description are KEGG's general ones. This genome's genes are matched to them by orthology.

Reaction sequence 1
1. Pyruvate => (S)-2-Acetolactate. (S)-2-Acetolactate + CO2 <=> 2 Pyruvate (R00226, EC 2.2.1.6). Catalysed by acetolactate synthase I/II/III large subunit: GTQ55_02680, GTQ55_04250, GTQ55_11640; acetolactate synthase I/III small subunit: ilvN (GTQ55_04255).
2. (S)-2-Acetolactate <=> 3-Hydroxy-3-methyl-2-oxobutanoic acid (R05071, EC 1.1.1.86). Catalysed by ketol-acid reductoisomerase: ilvC (GTQ55_04260).
3. 3-Hydroxy-3-methyl-2-oxobutanoic acid => (R)-2,3-Dihydroxy-3-methylbutanoate. (R)-2,3-Dihydroxy-3-methylbutanoate + NADP+ <=> 3-Hydroxy-3-methyl-2-oxobutanoic acid + NADPH + H+ (R04440, EC 1.1.1.86). Catalysed by ketol-acid reductoisomerase: ilvC.
- Alternative to steps 2-3: (S)-2-Acetolactate => (R)-2,3-Dihydroxy-3-methylbutanoate. (R)-2,3-Dihydroxy-3-methylbutanoate + NADP+ <=> (S)-2-Acetolactate + NADPH + H+ (R04439, EC 1.1.1.86). Catalysed by ketol-acid reductoisomerase: ilvC.
4. (R)-2,3-Dihydroxy-3-methylbutanoate => 3-Methyl-2-oxobutanoic acid. (R)-2,3-Dihydroxy-3-methylbutanoate <=> 3-Methyl-2-oxobutanoic acid + H2O (R04441, EC 4.2.1.9). Catalysed by dihydroxy-acid dehydratase: ilvD (GTQ55_03015).
5. 3-Methyl-2-oxobutanoic acid <=> L-Valine. L-Valine + 2-Oxoglutarate <=> 3-Methyl-2-oxobutanoic acid + L-Glutamate (R01214, EC 2.6.1.42). Catalysed by branched-chain amino acid aminotransferase: GTQ55_03085, GTQ55_04505.
6. New starting compound: 2-Oxobutanoate => (S)-2-Aceto-2-hydroxybutanoate. Pyruvate + 2-Oxobutanoate <=> (S)-2-Aceto-2-hydroxybutanoate + CO2 (R08648, EC 2.2.1.6). Catalysed by acetolactate synthase I/II/III large subunit: GTQ55_02680, GTQ55_04250, GTQ55_11640; acetolactate synthase I/III small subunit: ilvN.
7. (S)-2-Aceto-2-hydroxybutanoate <=> (R)-3-Hydroxy-3-methyl-2-oxopentanoate (R05069, EC 1.1.1.86). Catalysed by ketol-acid reductoisomerase: ilvC.
8. (R)-3-Hydroxy-3-methyl-2-oxopentanoate => (R)-2,3-Dihydroxy-3-methylpentanoate. (R)-2,3-Dihydroxy-3-methylpentanoate + NADP+ <=> (R)-3-Hydroxy-3-methyl-2-oxopentanoate + NADPH + H+ (R05068, EC 1.1.1.86). Catalysed by ketol-acid reductoisomerase: ilvC.
9. (R)-2,3-Dihydroxy-3-methylpentanoate => (S)-3-Methyl-2-oxopentanoic acid. (R)-2,3-Dihydroxy-3-methylpentanoate <=> (S)-3-Methyl-2-oxopentanoic acid + H2O (R05070, EC 4.2.1.9). Catalysed by dihydroxy-acid dehydratase: ilvD.
10. (S)-3-Methyl-2-oxopentanoic acid <=> L-Isoleucine. L-Isoleucine + 2-Oxoglutarate <=> (S)-3-Methyl-2-oxopentanoic acid + L-Glutamate (R02199, EC 2.6.1.42). Catalysed by branched-chain amino acid aminotransferase: GTQ55_03085, GTQ55_04505.

Reaction sequence 2
1. L-Aspartate => 4-Phospho-L-aspartate. ATP + L-Aspartate <=> ADP + 4-Phospho-L-aspartate (R00480, EC 2.7.2.4). Catalysed by aspartate kinase: GTQ55_03760, GTQ55_05760.
2. 4-Phospho-L-aspartate => L-Aspartate 4-semialdehyde. L-Aspartate 4-semialdehyde + Orthophosphate + NADP+ <=> 4-Phospho-L-aspartate + NADPH + H+ (R02291, EC 1.2.1.11). Catalysed by aspartate-semialdehyde dehydrogenase: GTQ55_11890, asd (GTQ55_11895).
3. L-Aspartate 4-semialdehyde => (2S,4S)-4-Hydroxy-2,3,4,5-tetrahydrodipicolinate. L-Aspartate 4-semialdehyde + Pyruvate <=> (2S,4S)-4-Hydroxy-2,3,4,5-tetrahydrodipicolinate + H2O (R10147, EC 4.3.3.7). Catalysed by 4-hydroxy-tetrahydrodipicolinate synthase: GTQ55_13565.
4. (2S,4S)-4-Hydroxy-2,3,4,5-tetrahydrodipicolinate => 2,3,4,5-Tetrahydrodipicolinate. 2,3,4,5-Tetrahydrodipicolinate + NAD+ + H2O <=> (2S,4S)-4-Hydroxy-2,3,4,5-tetrahydrodipicolinate + NADH + H+ (R04198, EC 1.17.1.8). Catalysed by 4-hydroxy-tetrahydrodipicolinate reductase: dapB (GTQ55_14535). Alternatively: 2,3,4,5-Tetrahydrodipicolinate + NADP+ + H2O <=> (2S,4S)-4-Hydroxy-2,3,4,5-tetrahydrodipicolinate + NADPH + H+ (R04199, EC 1.17.1.8). Catalysed by 4-hydroxy-tetrahydrodipicolinate reductase: dapB.
5. 2,3,4,5-Tetrahydrodipicolinate => N-Succinyl-2-L-amino-6-oxoheptanedioate. Succinyl-CoA + 2,3,4,5-Tetrahydrodipicolinate + H2O <=> CoA + N-Succinyl-2-L-amino-6-oxoheptanedioate (R04365, EC 2.3.1.117). Catalysed by 2,3,4,5-tetrahydropyridine-2,6-dicarboxylate N-succinyltransferase: dapD (GTQ55_11435).
6. N-Succinyl-2-L-amino-6-oxoheptanedioate => N-Succinyl-LL-2,6-diaminoheptanedioate. N-Succinyl-LL-2,6-diaminoheptanedioate + 2-Oxoglutarate <=> N-Succinyl-2-L-amino-6-oxoheptanedioate + L-Glutamate (R04475, EC 2.6.1.17). Catalysed by acetylornithine/N-succinyldiaminopimelate aminotransferase: GTQ55_12005; N-succinyldiaminopimelate aminotransferase: dapC (GTQ55_11420).
7. N-Succinyl-LL-2,6-diaminoheptanedioate => LL-2,6-Diaminoheptanedioate. N-Succinyl-LL-2,6-diaminoheptanedioate + H2O <=> Succinate + LL-2,6-Diaminoheptanedioate (R02734, EC 3.5.1.18). Catalysed by succinyl-diaminopimelate desuccinylase: dapE (GTQ55_11440).
8. LL-2,6-Diaminoheptanedioate <=> meso-2,6-Diaminoheptanedioate (R02735, EC 5.1.1.7). Catalysed by diaminopimelate epimerase: dapF (GTQ55_16935).
9. meso-2,6-Diaminoheptanedioate => L-Lysine. meso-2,6-Diaminoheptanedioate <=> L-Lysine + CO2 (R00451, EC 4.1.1.20). Catalysed by diaminopimelate decarboxylase: lysA (GTQ55_16930).

Reaction sequence 3
1. 5-Phospho-alpha-D-ribose 1-diphosphate => 1-(5-Phospho-D-ribosyl)-ATP. 1-(5-Phospho-D-ribosyl)-ATP + Diphosphate <=> ATP + 5-Phospho-alpha-D-ribose 1-diphosphate (R01071, EC 2.4.2.17). Catalysed by ATP phosphoribosyltransferase: GTQ55_13260; ATP phosphoribosyltransferase regulatory subunit: GTQ55_01670.
2. 1-(5-Phospho-D-ribosyl)-ATP => Phosphoribosyl-AMP. 1-(5-Phospho-D-ribosyl)-ATP + H2O <=> Phosphoribosyl-AMP + Diphosphate (R04035, EC 3.6.1.31). Catalysed by phosphoribosyl-ATP pyrophosphohydrolase: GTQ55_00770.
3. Phosphoribosyl-AMP => 5-(5-Phospho-D-ribosylaminoformimino)-1-(5-phosphoribosyl)-imidazole-4-carboxamide. Phosphoribosyl-AMP + H2O <=> 5-(5-Phospho-D-ribosylaminoformimino)-1-(5-phosphoribosyl)-imidazole-4-carboxamide (R04037, EC 3.5.4.19). Catalysed by phosphoribosyl-AMP cyclohydrolase: hisI (GTQ55_00765).
4. 5-(5-Phospho-D-ribosylaminoformimino)-1-(5-phosphoribosyl)-imidazole-4-carboxamide <=> N-(5'-Phospho-D-1'-ribulosylformimino)-5-amino-1-(5''-phospho-D-ribosyl)-4-imidazolecarboxamide (R04640, EC 5.3.1.16). Catalysed by phosphoribosylformimino-5-aminoimidazole carboxamide ribotide isomerase: hisA (GTQ55_01515).
5. N-(5'-Phospho-D-1'-ribulosylformimino)-5-amino-1-(5''-phospho-D-ribosyl)-4-imidazolecarboxamide => D-erythro-1-(Imidazol-4-yl)glycerol 3-phosphate. N-(5'-Phospho-D-1'-ribulosylformimino)-5-amino-1-(5''-phospho-D-ribosyl)-4-imidazolecarboxamide + L-Glutamine <=> D-erythro-1-(Imidazol-4-yl)glycerol 3-phosphate + 1-(5'-Phosphoribosyl)-5-amino-4-imidazolecarboxamide + L-Glutamate (R04558, EC 4.3.2.10). Catalysed by imidazole glycerol-phosphate synthase subunit HisF: hisF (GTQ55_01520); imidazole glycerol-phosphate synthase subunit HisH: hisH (GTQ55_01510).
6. D-erythro-1-(Imidazol-4-yl)glycerol 3-phosphate => 3-(Imidazol-4-yl)-2-oxopropyl phosphate. D-erythro-1-(Imidazol-4-yl)glycerol 3-phosphate <=> 3-(Imidazol-4-yl)-2-oxopropyl phosphate + H2O (R03457, EC 4.2.1.19). Catalysed by imidazoleglycerol-phosphate dehydratase: hisB (GTQ55_01505).
7. 3-(Imidazol-4-yl)-2-oxopropyl phosphate => L-Histidinol phosphate. L-Histidinol phosphate + 2-Oxoglutarate <=> 3-(Imidazol-4-yl)-2-oxopropyl phosphate + L-Glutamate (R03243, EC 2.6.1.9). Catalysed by histidinol-phosphate aminotransferase: GTQ55_02475, GTQ55_03705.
8. L-Histidinol phosphate => L-Histidinol. L-Histidinol phosphate + H2O <=> L-Histidinol + Orthophosphate (R03013, EC 3.1.3.15). Catalysed by histidinol-phosphatase: GTQ55_02930.
9. L-Histidinol => L-Histidinal. L-Histidinol + NAD+ <=> L-Histidinal + NADH + H+ (R03012, EC 1.1.1.23). Catalysed by histidinol dehydrogenase: hisD (GTQ55_13255).
10. L-Histidinal => L-Histidine. L-Histidinal + H2O + NAD+ <=> L-Histidine + NADH + H+ (R01163, EC 1.1.1.23). Catalysed by histidinol dehydrogenase: hisD.

Reaction sequence 4
1. Phosphoenolpyruvate + D-Erythrose 4-phosphate => 2-Dehydro-3-deoxy-D-arabino-heptonate 7-phosphate. Phosphoenolpyruvate + D-Erythrose 4-phosphate + H2O <=> 2-Dehydro-3-deoxy-D-arabino-heptonate 7-phosphate + Orthophosphate (R01826, EC 2.5.1.54). Catalysed by 3-deoxy-7-phosphoheptulonate synthase: GTQ55_09560, GTQ55_09975.
2. 2-Dehydro-3-deoxy-D-arabino-heptonate 7-phosphate => 3-Dehydroquinate. 2-Dehydro-3-deoxy-D-arabino-heptonate 7-phosphate <=> 3-Dehydroquinate + Orthophosphate (R03083, EC 4.2.3.4). Catalysed by 3-dehydroquinate synthase: aroB (GTQ55_16580).
3. 3-Dehydroquinate => 3-Dehydroshikimate. 3-Dehydroquinate <=> 3-Dehydroshikimate + H2O (R03084, EC 4.2.1.10). Catalysed by 3-dehydroquinate dehydratase II: aroQ (GTQ55_15980).
4. 3-Dehydroshikimate => Shikimate. Shikimate + NADP+ <=> 3-Dehydroshikimate + NADPH + H+ (R02413, EC 1.1.1.25). Catalysed by shikimate dehydrogenase: aroE (GTQ55_17625).
5. Shikimate => Shikimate 3-phosphate. ATP + Shikimate <=> ADP + Shikimate 3-phosphate (R02412, EC 2.7.1.71). Catalysed by shikimate kinase: GTQ55_10850, aroK (GTQ55_16585).
6. Shikimate 3-phosphate => 5-O-(1-Carboxyvinyl)-3-phosphoshikimate. Phosphoenolpyruvate + Shikimate 3-phosphate <=> Orthophosphate + 5-O-(1-Carboxyvinyl)-3-phosphoshikimate (R03460, EC 2.5.1.19). Catalysed by cyclohexadieny/prephenate dehydrogenase / 3-phosphoshikimate 1-carboxyvinyltransferase: GTQ55_10755.
7. 5-O-(1-Carboxyvinyl)-3-phosphoshikimate => Chorismate. 5-O-(1-Carboxyvinyl)-3-phosphoshikimate <=> Chorismate + Orthophosphate (R01714, EC 4.2.3.5). Catalysed by chorismate synthase: aroC (GTQ55_11925).

Reaction sequence 5
1. Chorismate => Anthranilate. Chorismate + Ammonia <=> Anthranilate + Pyruvate + H2O (R00985, EC 4.1.3.27). Catalysed by anthranilate synthase component I: GTQ55_16060; anthranilate synthase component II: GTQ55_16050. Alternatively: Chorismate + L-Glutamine <=> Anthranilate + Pyruvate + L-Glutamate (R00986, EC 4.1.3.27). Catalysed by anthranilate synthase component I: GTQ55_16060; anthranilate synthase component II: GTQ55_16050.
2. Anthranilate => N-(5-Phospho-D-ribosyl)anthranilate. N-(5-Phospho-D-ribosyl)anthranilate + Diphosphate <=> Anthranilate + 5-Phospho-alpha-D-ribose 1-diphosphate (R01073, EC 2.4.2.18). Catalysed by anthranilate phosphoribosyltransferase: trpD (GTQ55_16045).
3. N-(5-Phospho-D-ribosyl)anthranilate <=> 1-(2-Carboxyphenylamino)-1-deoxy-D-ribulose 5-phosphate (R03509, EC 5.3.1.24). Catalysed by phosphoribosylanthranilate isomerase: GTQ55_11875.
4. 1-(2-Carboxyphenylamino)-1-deoxy-D-ribulose 5-phosphate => Indoleglycerol phosphate. 1-(2-Carboxyphenylamino)-1-deoxy-D-ribulose 5-phosphate <=> Indoleglycerol phosphate + CO2 + H2O (R03508, EC 4.1.1.48). Catalysed by indole-3-glycerol phosphate synthase: trpC (GTQ55_16040).
5. Indoleglycerol phosphate => L-Tryptophan. L-Serine + Indoleglycerol phosphate <=> L-Tryptophan + D-Glyceraldehyde 3-phosphate + H2O (R02722, EC 4.2.1.20). Catalysed by tryptophan synthase alpha chain: GTQ55_11865; tryptophan synthase beta chain: trpB (GTQ55_11870).

Reaction sequence 6
1. L-Glutamate => N-Acetyl-L-glutamate. Acetyl-CoA + L-Glutamate <=> CoA + N-Acetyl-L-glutamate (R00259, EC 2.3.1.1). Catalysed by glutamate N-acetyltransferase / amino-acid N-acetyltransferase: argJ (GTQ55_13060); amino-acid N-acetyltransferase: GTQ55_03020.
2. N-Acetyl-L-glutamate => N-Acetyl-L-glutamate 5-phosphate. ATP + N-Acetyl-L-glutamate <=> ADP + N-Acetyl-L-glutamate 5-phosphate (R02649, EC 2.7.2.8). Catalysed by acetylglutamate kinase: argB (GTQ55_00535).
3. N-Acetyl-L-glutamate 5-phosphate => N-Acetyl-L-glutamate 5-semialdehyde. N-Acetyl-L-glutamate 5-semialdehyde + Orthophosphate + NADP+ <=> N-Acetyl-L-glutamate 5-phosphate + NADPH + H+ (R03443, EC 1.2.1.38). Catalysed by N-acetyl-gamma-glutamyl-phosphate reductase: GTQ55_15910.
4. N-Acetyl-L-glutamate 5-semialdehyde => N-Acetylornithine. N-Acetylornithine + 2-Oxoglutarate <=> N-Acetyl-L-glutamate 5-semialdehyde + L-Glutamate (R02283, EC 2.6.1.11). Catalysed by acetylornithine/N-succinyldiaminopimelate aminotransferase: GTQ55_12005.
5. N-Acetylornithine => L-Ornithine. N-Acetylornithine + H2O <=> Acetate + L-Ornithine (R00669, EC 3.5.1.16). Catalysed by acetylornithine deacetylase: argE (GTQ55_03025). Alternatively: N-Acetylornithine + L-Glutamate <=> L-Ornithine + N-Acetyl-L-glutamate (R02282, EC 2.3.1.35). Catalysed by glutamate N-acetyltransferase / amino-acid N-acetyltransferase: argJ.

Reaction sequence 7
1. Glycerone phosphate <=> D-Glyceraldehyde 3-phosphate. D-Glyceraldehyde 3-phosphate <=> Glycerone phosphate (R01015, EC 5.3.1.1). Catalysed by triosephosphate isomerase (TIM): GTQ55_14280.
2. D-Glyceraldehyde 3-phosphate <=> 3-Phospho-D-glyceroyl phosphate. D-Glyceraldehyde 3-phosphate + Orthophosphate + NAD+ <=> 3-Phospho-D-glyceroyl phosphate + NADH + H+ (R01061, EC 1.2.1.12). Catalysed by glyceraldehyde 3-phosphate dehydrogenase (phosphorylating): gap (GTQ55_04915), GTQ55_08220, gap (GTQ55_09045).
3. 3-Phospho-D-glyceroyl phosphate <=> 3-Phospho-D-glycerate. ATP + 3-Phospho-D-glycerate <=> ADP + 3-Phospho-D-glyceroyl phosphate (R01512, EC 2.7.2.3). Catalysed by phosphoglycerate kinase: pgk (GTQ55_02540).
4. 3-Phospho-D-glycerate <=> 2-Phospho-D-glycerate. 2-Phospho-D-glycerate <=> 3-Phospho-D-glycerate (R01518, EC 5.4.2.12). Catalysed by 2,3-bisphosphoglycerate-independent phosphoglycerate mutase: GTQ55_01540.
5. 2-Phospho-D-glycerate <=> Phosphoenolpyruvate. 2-Phospho-D-glycerate <=> Phosphoenolpyruvate + H2O (R00658, EC 4.2.1.11). Catalysed by enolase 1/2/3: GTQ55_06895.
6. Phosphoenolpyruvate => Pyruvate. ATP + Pyruvate <=> ADP + Phosphoenolpyruvate (R00200, EC 2.7.1.40). Catalysed by pyruvate kinase: pyk (GTQ55_04920), pyk (GTQ55_14225).

Reaction sequence 8
1. D-Fructose 6-phosphate + D-Glyceraldehyde 3-phosphate <=> D-Erythrose 4-phosphate + D-Xylulose 5-phosphate (R01067, EC 2.2.1.1). Catalysed by transketolase: tkt (GTQ55_02400).
2. D-Erythrose 4-phosphate + D-Fructose 6-phosphate <=> Sedoheptulose 7-phosphate + D-Glyceraldehyde 3-phosphate. Sedoheptulose 7-phosphate + D-Glyceraldehyde 3-phosphate <=> D-Erythrose 4-phosphate + D-Fructose 6-phosphate (R08575, EC 2.2.1.2). Catalysed by transaldolase: tal (GTQ55_13915), tal (GTQ55_16240).
3. Sedoheptulose 7-phosphate + D-Glyceraldehyde 3-phosphate <=> D-Ribose 5-phosphate + D-Xylulose 5-phosphate (R01641, EC 2.2.1.1). Catalysed by transketolase: tkt.
4. D-Xylulose 5-phosphate <=> D-Ribulose 5-phosphate. D-Ribulose 5-phosphate <=> D-Xylulose 5-phosphate (R01529, EC 5.1.3.1). Catalysed by ribulose-phosphate 3-epimerase: GTQ55_16065.
5. D-Ribulose 5-phosphate <=> D-Ribose 5-phosphate. D-Ribose 5-phosphate <=> D-Ribulose 5-phosphate (R01056, EC 5.3.1.6). Catalysed by ribose 5-phosphate isomerase A: rpiA (GTQ55_02830).

Reaction sequence 9
1. 3-Phospho-D-glycerate <=> 3-Phosphonooxypyruvate. 3-Phospho-D-glycerate + NAD+ <=> 3-Phosphonooxypyruvate + NADH + H+ (R01513, EC 1.1.1.95). Catalysed by D-3-phosphoglycerate dehydrogenase / 2-oxoglutarate reductase: serA (GTQ55_02560).
2. 3-Phosphonooxypyruvate <=> O-Phospho-L-serine. O-Phospho-L-serine + 2-Oxoglutarate <=> 3-Phosphonooxypyruvate + L-Glutamate (R04173, EC 2.6.1.52). Catalysed by phosphoserine aminotransferase: serC (GTQ55_10765).
3. O-Phospho-L-serine => L-Serine. O-Phospho-L-serine + H2O <=> L-Serine + Orthophosphate (R00582, EC 3.1.3.3). Catalysed by phosphoserine phosphatase: serB (GTQ55_01985).

Reaction sequence 10
1. Oxaloacetate + Acetyl-CoA => Citrate. Citrate + CoA <=> Acetyl-CoA + H2O + Oxaloacetate (R00351, EC 2.3.3.1, 2.3.3.5). Catalysed by citrate synthase: gltA (GTQ55_05340); 2-methylcitrate synthase: prpC (GTQ55_08360).
2. Citrate => Isocitrate. Citrate <=> cis-Aconitate + H2O (R01325, EC 4.2.1.3). Catalysed by aconitate hydratase 2 / 2-methylisocitrate dehydratase: acnB (GTQ55_07820); aconitate hydratase A / 2-methylisocitrate dehydratase: GTQ55_15125. Then: Isocitrate <=> cis-Aconitate + H2O (R01900, EC 4.2.1.3). Catalysed by aconitate hydratase 2 / 2-methylisocitrate dehydratase: acnB; aconitate hydratase A / 2-methylisocitrate dehydratase: GTQ55_15125. Alternatively: Citrate <=> Isocitrate (R01324, EC 4.2.1.3). Catalysed by aconitate hydratase 2 / 2-methylisocitrate dehydratase: acnB; aconitate hydratase A / 2-methylisocitrate dehydratase: GTQ55_15125.
3. Isocitrate => 2-Oxoglutarate. Isocitrate + NADP+ <=> Oxalosuccinate + NADPH + H+ (R01899, EC 1.1.1.42). Catalysed by isocitrate dehydrogenase: GTQ55_09175. Then: Oxalosuccinate <=> 2-Oxoglutarate + CO2 (R00268, EC 1.1.1.42). Catalysed by isocitrate dehydrogenase: GTQ55_09175. Alternatively: Isocitrate + NADP+ <=> 2-Oxoglutarate + CO2 + NADPH + H+ (R00267, EC 1.1.1.42). Catalysed by isocitrate dehydrogenase: GTQ55_09175.

Reaction sequence 11
1. L-Glutamate => L-Glutamyl 5-phosphate. ATP + L-Glutamate <=> ADP + L-Glutamyl 5-phosphate (R00239, EC 2.7.2.11). Catalysed by glutamate 5-kinase: GTQ55_04075.
2. L-Glutamyl 5-phosphate => L-Glutamate 5-semialdehyde. L-Glutamate 5-semialdehyde + Orthophosphate + NADP+ <=> L-Glutamyl 5-phosphate + NADPH + H+ (R03313, EC 1.2.1.41). Catalysed by glutamate-5-semialdehyde dehydrogenase: GTQ55_05130.
3. L-Glutamate 5-semialdehyde => (S)-1-Pyrroline-5-carboxylate. L-Glutamate 5-semialdehyde <=> (S)-1-Pyrroline-5-carboxylate + H2O (R03314). Non-enzymatic.
4. (S)-1-Pyrroline-5-carboxylate => L-Proline. L-Proline + NADP+ <=> (S)-1-Pyrroline-5-carboxylate + NADPH + H+ (R01251, EC 1.5.1.2). Catalysed by pyrroline-5-carboxylate reductase: GTQ55_16865.

Reaction sequence 12
1. Carbamoyl phosphate + L-Ornithine => L-Citrulline. Carbamoyl phosphate + L-Ornithine <=> Orthophosphate + L-Citrulline (R01398, EC 2.1.3.3). Catalysed by ornithine carbamoyltransferase: argF (GTQ55_12010).
2. L-Citrulline + L-Aspartate => N-(L-Arginino)succinate. ATP + L-Citrulline + L-Aspartate <=> AMP + Diphosphate + N-(L-Arginino)succinate (R01954, EC 6.3.4.5). Catalysed by argininosuccinate synthase: GTQ55_05845.
3. N-(L-Arginino)succinate => L-Arginine + Fumarate. N-(L-Arginino)succinate <=> Fumarate + L-Arginine (R01086, EC 4.3.2.1). Catalysed by argininosuccinate lyase: argH (GTQ55_16900).

Reaction sequence 13
1. L-Serine => O-Acetyl-L-serine. L-Serine + Acetyl-CoA <=> O-Acetyl-L-serine + CoA (R00586, EC 2.3.1.30). Catalysed by serine O-acetyltransferase: cysE (GTQ55_02040), cysE (GTQ55_13465).
2. O-Acetyl-L-serine + Hydrogen sulfide => L-Cysteine. O-Acetyl-L-serine + Hydrogen sulfide <=> L-Cysteine + Acetate (R00897, EC 2.5.1.47). Catalysed by cysteine synthase: cysK (GTQ55_01035).

Reaction sequence 14 (genes listed for only part of it)
1. L-Aspartate => 4-Phospho-L-aspartate. Reaction R00480 (GTQ55_03760, GTQ55_05760), as in step 1 of reaction sequence 2.
2. 4-Phospho-L-aspartate => L-Aspartate 4-semialdehyde. Reaction R02291 (GTQ55_11890, asd), as in step 2 of reaction sequence 2.
3. L-Aspartate 4-semialdehyde => L-Homoserine. L-Homoserine + NAD+ <=> L-Aspartate 4-semialdehyde + NADH + H+ (R01773, EC 1.1.1.3). Catalysed by homoserine dehydrogenase: GTQ55_11285. Alternatively: L-Homoserine + NADP+ <=> L-Aspartate 4-semialdehyde + NADPH + H+ (R01775, EC 1.1.1.3). Catalysed by homoserine dehydrogenase: GTQ55_11285.
4. L-Homoserine => O-Succinyl-L-homoserine. Succinyl-CoA + L-Homoserine <=> CoA + O-Succinyl-L-homoserine (R01777, EC 2.3.1.46). Catalysed by homoserine O-acetyltransferase/O-succinyltransferase: GTQ55_16850.
5. O-Succinyl-L-homoserine => L-Cystathionine. Reaction R03260. No gene is listed for this step.
6. From the product of step 3: L-Homoserine => O-Phospho-L-homoserine. Reaction R01771. No gene is listed for this step.
7. O-Phospho-L-homoserine => L-Cystathionine. Reaction R13363. No gene is listed for this step.
8. L-Cystathionine => L-Homocysteine. Reaction R01286. No gene is listed for this step.
9. L-Homocysteine => L-Methionine. 5-Methyltetrahydrofolate + L-Homocysteine <=> Tetrahydrofolate + L-Methionine (R00946, EC 2.1.1.13). Catalysed by 5-methyltetrahydrofolate--homocysteine methyltransferase: metH (GTQ55_09630). Alternatively: 5-Methyltetrahydropteroyltri-L-glutamate + L-Homocysteine <=> Tetrahydropteroyltri-L-glutamate + L-Methionine (R04405, EC 2.1.1.14). Catalysed by 5-methyltetrahydropteroyltriglutamate--homocysteine methyltransferase: metE (GTQ55_13730).

Reaction sequence 15 (genes listed for only part of it)
1. Pyruvate => (R)-2-Methylmalate. Reaction R07399. No gene is listed for this step.
2. (R)-2-Methylmalate => 2-Methylmaleate. (R)-2-Methylmalate <=> 2-Methylmaleate + H2O (R03896, EC 4.2.1.35). Catalysed by 3-isopropylmalate/(R)-2-methylmalate dehydratase large subunit: leuC (GTQ55_10390), leuC (GTQ55_11910); 3-isopropylmalate/(R)-2-methylmalate dehydratase small subunit: leuD (GTQ55_10385), leuD (GTQ55_11905).
3. 2-Methylmaleate => D-erythro-3-Methylmalate. 2-Methylmaleate + H2O <=> D-erythro-3-Methylmalate (R03898, EC 4.2.1.35). Catalysed by 3-isopropylmalate/(R)-2-methylmalate dehydratase large subunit: leuC; 3-isopropylmalate/(R)-2-methylmalate dehydratase small subunit: leuD.
4. D-erythro-3-Methylmalate => 2-Oxobutanoate. 2-Oxobutanoate + CO2 + NADH + H+ <=> D-erythro-3-Methylmalate + NAD+ (R00994, EC 1.1.1.85). Catalysed by 3-isopropylmalate dehydrogenase: leuB (GTQ55_11900).

Reaction sequence 16 (genes listed for only part of it)
1. Chorismate <=> Prephenate (R01715, EC 5.4.99.5). Catalysed by chorismate mutase / prephenate dehydratase: pheA (GTQ55_10760).
2. Prephenate => L-Arogenate. Reaction R01731. No gene is listed for this step.
3. L-Arogenate => L-Tyrosine. L-Arogenate + NAD+ <=> L-Tyrosine + CO2 + NADH + H+ (R00732, EC 1.3.1.43). Catalysed by cyclohexadieny/prephenate dehydrogenase / 3-phosphoshikimate 1-carboxyvinyltransferase: GTQ55_10755.

Reaction sequence 17 (genes listed for only part of it)
1. D-Ribulose 5-phosphate + Formaldehyde <=> D-arabino-Hex-3-ulose 6-phosphate. Reaction R05338. No gene is listed for this step.
2. D-arabino-Hex-3-ulose 6-phosphate <=> D-Fructose 6-phosphate. Reaction R05339. No gene is listed for this step.
3. D-Fructose 6-phosphate <=> D-Fructose 1,6-bisphosphate. ATP + D-Fructose 6-phosphate <=> ADP + D-Fructose 1,6-bisphosphate (R00756, EC 2.7.1.11). Catalysed by 6-phosphofructokinase 2: GTQ55_09040; ATP-dependent phosphofructokinase / diphosphate-dependent phosphofructokinase: GTQ55_13365.
4. D-Fructose 1,6-bisphosphate <=> D-Glyceraldehyde 3-phosphate. D-Fructose 1,6-bisphosphate <=> Glycerone phosphate + D-Glyceraldehyde 3-phosphate (R01068, EC 4.1.2.13). Catalysed by fructose-bisphosphate aldolase, class II: GTQ55_02545.

Further reactions
- N-Acetyl-L-citrulline => L-Citrulline. N-Acetyl-L-citrulline + H2O <=> Acetate + L-Citrulline (R09107, EC 3.5.1.16). Catalysed by acetylornithine deacetylase: argE.
- L-Threonine => 2-Oxobutanoate. L-Threonine <=> 2-Oxobutanoate + Ammonia (R00996, EC 4.3.1.19). Catalysed by threonine dehydratase: ilvA (GTQ55_02835), GTQ55_05940.
- L-Methionine => S-Adenosyl-L-methionine. Orthophosphate + Diphosphate + S-Adenosyl-L-methionine <=> ATP + L-Methionine + H2O (R00177, EC 2.5.1.6). Catalysed by S-adenosylmethionine synthetase: GTQ55_02390.
- O-Phospho-L-homoserine => L-Threonine. O-Phospho-L-homoserine + H2O <=> L-Threonine + Orthophosphate (R01466, EC 4.2.3.1). Catalysed by threonine synthase: GTQ55_11280.
- Prephenate => Phenylpyruvate. Prephenate <=> Phenylpyruvate + H2O + CO2 (R01373, EC 4.2.1.51). Catalysed by chorismate mutase / prephenate dehydratase: pheA.
- Phenylpyruvate => L-Phenylalanine. L-Phenylalanine + 2-Oxoglutarate <=> Phenylpyruvate + L-Glutamate (R00694, EC 2.6.1.1, 2.6.1.9). Catalysed by aspartate aminotransferase: GTQ55_09980; histidinol-phosphate aminotransferase: GTQ55_02475, GTQ55_03705.
- Prephenate => 3-(4-Hydroxyphenyl)pyruvate. Prephenate + NAD+ <=> 3-(4-Hydroxyphenyl)pyruvate + CO2 + NADH + H+ (R01728, EC 1.3.1.12). Catalysed by cyclohexadieny/prephenate dehydrogenase / 3-phosphoshikimate 1-carboxyvinyltransferase: GTQ55_10755.
- 3-(4-Hydroxyphenyl)pyruvate => L-Tyrosine. L-Tyrosine + 2-Oxoglutarate <=> 3-(4-Hydroxyphenyl)pyruvate + L-Glutamate (R00734, EC 2.6.1.1, 2.6.1.9). Catalysed by aspartate aminotransferase: GTQ55_09980; histidinol-phosphate aminotransferase: GTQ55_02475, GTQ55_03705.
- L-Arogenate => L-Phenylalanine. L-Arogenate <=> L-Phenylalanine + H2O + CO2 (R00691, EC 4.2.1.51). Catalysed by chorismate mutase / prephenate dehydratase: pheA.
- D-Ribose 5-phosphate => 5-Phospho-alpha-D-ribose 1-diphosphate. ATP + D-Ribose 5-phosphate <=> AMP + 5-Phospho-alpha-D-ribose 1-diphosphate (R01049, EC 2.7.6.1). Catalysed by ribose-phosphate pyrophosphokinase: prs (GTQ55_04980), prs (GTQ55_06320), prs (GTQ55_12740).
- L-Aspartate 4-semialdehyde => L-2,4-Diaminobutanoate. L-Glutamate + L-Aspartate 4-semialdehyde <=> 2-Oxoglutarate + L-2,4-Diaminobutanoate (R06977, EC 2.6.1.76). Catalysed by diaminobutyrate-2-oxoglutarate transaminase: ectB (GTQ55_03750).
- 3-Methyl-2-oxobutanoic acid => alpha-Isopropylmalate. alpha-Isopropylmalate + CoA <=> Acetyl-CoA + 3-Methyl-2-oxobutanoic acid + H2O (R01213, EC 2.3.3.13). Catalysed by 2-isopropylmalate synthase: GTQ55_04310.
- alpha-Isopropylmalate => (2R,3S)-3-Isopropylmalate. (2R,3S)-3-Isopropylmalate <=> alpha-Isopropylmalate (R10170, EC 4.2.1.33). Catalysed by 3-isopropylmalate/(R)-2-methylmalate dehydratase large subunit: leuC; 3-isopropylmalate/(R)-2-methylmalate dehydratase small subunit: leuD.
- (2R,3S)-3-Isopropylmalate => 4-Methyl-2-oxopentanoate. (2R,3S)-3-Isopropylmalate + NAD+ <=> 4-Methyl-2-oxopentanoate + CO2 + NADH + H+ (R10052, EC 1.1.1.85). Catalysed by 3-isopropylmalate dehydrogenase: leuB.
- L-Aspartate <=> Oxaloacetate. L-Aspartate + 2-Oxoglutarate <=> Oxaloacetate + L-Glutamate (R00355, EC 2.6.1.1). Catalysed by aspartate aminotransferase: GTQ55_09980.
- L-Aspartate => L-Asparagine. ATP + L-Aspartate + L-Glutamine + H2O <=> AMP + Diphosphate + L-Asparagine + L-Glutamate (R00578, EC 6.3.5.4). Catalysed by asparagine synthase (glutamine-hydrolysing): GTQ55_17115.
- L-Glutamate => L-Glutamine. ATP + L-Glutamate + Ammonia <=> ADP + Orthophosphate + L-Glutamine (R00253, EC 6.3.1.2). Catalysed by glutamine synthetase: GTQ55_00955, GTQ55_09325, GTQ55_10885, GTQ55_13370, GTQ55_13440.
- L-Glutamine => L-Glutamate. 2 L-Glutamate + NADP+ <=> L-Glutamine + 2-Oxoglutarate + NADPH + H+ (R00114, EC 1.4.1.13). Catalysed by glutamate synthase (NADPH) large chain: gltB (GTQ55_16575); glutamate synthase (NADPH) small chain: GTQ55_16570.
- Glycine <=> L-Serine. 5,10-Methylenetetrahydrofolate + Glycine + H2O <=> Tetrahydrofolate + L-Serine (R00945, EC 2.1.2.1). Catalysed by glycine hydroxymethyltransferase: GTQ55_03525.
- L-Serine => Pyruvate. L-Serine <=> Pyruvate + Ammonia (R00220, EC 4.3.1.17, 4.3.1.19). Catalysed by L-serine dehydratase: GTQ55_09805; threonine dehydratase: ilvA, GTQ55_05940.
- 2-Oxoglutarate <=> L-Glutamate. L-Alanine + 2-Oxoglutarate <=> Pyruvate + L-Glutamate (R00258, EC 2.6.1.2). Catalysed by alanine-synthesizing transaminase: GTQ55_12365.
- (S)-1-Pyrroline-5-carboxylate => L-Proline. L-Proline + NAD+ <=> (S)-1-Pyrroline-5-carboxylate + NADH + H+ (R01248, EC 1.5.1.2). Catalysed by pyrroline-5-carboxylate reductase: GTQ55_16865.
- O-Phospho-L-serine => L-Cysteine. O-Phospho-L-serine + Hydrogen sulfide <=> L-Cysteine + Orthophosphate (R07274, EC 2.5.1.47). Catalysed by cysteine synthase: cysK.
- L-Phenylalanine => L-Tyrosine. Tetrahydrobiopterin + L-Phenylalanine + Oxygen <=> Dihydrobiopterin + L-Tyrosine + H2O (R01795, EC 1.14.16.1). Catalysed by phenylalanine-4-hydroxylase: GTQ55_09665.
- O-Acetyl-L-serine => S-Sulfo-L-cysteine. O-Acetyl-L-serine + Thiosulfate <=> S-Sulfo-L-cysteine + Acetate (R03132, EC 2.5.1.144). Catalysed by S-sulfo-L-cysteine synthase (O-acetyl-L-serine-dependent): cysM (GTQ55_11105).
- L-Histidinol => L-Histidine. L-Histidinol + 2 NAD+ + H2O <=> L-Histidine + 2 NADH + 2 H+ (R01158, EC 1.1.1.23). Catalysed by histidinol dehydrogenase: hisD.
- L-Leucine <=> 4-Methyl-2-oxopentanoate. L-Leucine + 2-Oxoglutarate <=> 4-Methyl-2-oxopentanoate + L-Glutamate (R01090, EC 2.6.1.42). Catalysed by branched-chain amino acid aminotransferase: GTQ55_03085, GTQ55_04505.

The pathway described above: Biosynthesis of amino acids - Microbulbifer hydrolyticus
KEGG pathway mhyd01230
Class: Pathway map

This map presents a modular architecture of the biosynthesis pathways of twenty amino acids, which may be viewed as consisting of the core part and its extensions. The core part is the KEGG module for conversion of three-carbon compounds from glyceraldehyde-3P to pyruvate, together with the pathways around serine and glycine. This KEGG module is the most conserved one in the KEGG MODULE database and is found in almost all the completely sequenced genomes. The extensions are the pathways containing the reaction modules RM001, RM033, RM032, and RM002 for biosynthesis of branched-chain amino acids (left) and basic amino acids (bottom), and the pathways for biosynthesis of histidine and aromatic amino acids (top right). It is interesting to note that the so-called essential amino acids that cannot be synthesized in human and other organisms generally appear in these extensions. Furthermore, the bottom extension of basic amino acids appears to be most divergent containing multiple pathways for lysine biosynthesis and multiple gene sets for arginine biosynthesis.

Modules complete in this genome
- Valine/isoleucine biosynthesis, pyruvate => valine / 2-oxobutanoate => isoleucine (M00019)
- Serine biosynthesis, glycerate-3P => serine (M00020)
- Cysteine biosynthesis, serine => cysteine (M00021)
- Shikimate pathway, phosphoenolpyruvate + erythrose-4P => chorismate (M00022)
- Tryptophan biosynthesis, chorismate => tryptophan (M00023)
- Histidine biosynthesis, PRPP => histidine (M00026)
- Ornithine biosynthesis, glutamate => ornithine (M00028)
- Ectoine biosynthesis, aspartate => ectoine (M00033)
- Citrate cycle, first carbon oxidation, oxaloacetate => 2-oxoglutarate (M00010)
- Glycolysis, core module involving three-carbon compounds (M00002)
- PRPP biosynthesis, ribose-5P => PRPP (M00005)
- Pentose phosphate pathway, non-oxidative phase, fructose-6P => ribose-5P (M00007)
- Proline biosynthesis, glutamate => proline (M00015)
- Lysine biosynthesis, succinyl-DAP pathway, aspartate => lysine (M00016)
- Isoleucine biosynthesis, threonine => 2-oxobutanoate => isoleucine (M00570)
- Leucine biosynthesis, 2-oxoisovalerate => 2-oxoisocaproate (M00432)
- Arginine biosynthesis, ornithine => arginine (M00844)
